BiGGr 562_50637: Reactions with no subsystem
Organism: Escherichia coli (genome 562.50637)
26 reactions and 60 genes.

1. cyclic bis(3'->5')diguanylate 3'-guanylylhydrolase
   Ecoli_panGEMs__C16463 + H2O -> pGpG(3-)  (cytosol)
   Genes: (((((((((((((((BPFPEAIK_04547 and BPFPEAIK_03033) and BPFPEAIK_05073) and BPFPEAIK_05384) and BPFPEAIK_05385) and BPFPEAIK_00516) and BPFPEAIK_01402) and BPFPEAIK_02496) and BPFPEAIK_02497) and BPFPEAIK_02498) and BPFPEAIK_03827) and BPFPEAIK_03828) and BPFPEAIK_03648) and BPFPEAIK_04109) and BPFPEAIK_04110) and BPFPEAIK_05527) and BPFPEAIK_00510

2. S-adenosyl-L-methionine:tRNA 5-(aminomethyl)-2-thiouridylate N-methyltransferase
   Ecoli_panGEMs__C11478 + (S)-S-adenosyl-L-methionine -> Ecoli_panGEMs__C04728 + S-adenosyl-L-homocysteine zwitterion  (cytosol)
   Genes: (BPFPEAIK_05289 and BPFPEAIK_05290) and BPFPEAIK_05291

3. S-adenosyl-L-methionine:adenine in DNA N6-methyltransferase
   Ecoli_panGEMs__C00821 + (S)-S-adenosyl-L-methionine <-> Ecoli_panGEMs__C03391 + S-adenosyl-L-homocysteine zwitterion  (cytosol)
   Genes: BPFPEAIK_05827

4. 6-carboxy-5,6,7,8-tetrahydropterin ammonia-lyase
   Ecoli_panGEMs__cph4 -> Ecoli_panGEMs__nh4 + 7-carboxylato-7-deazaguanine  (cytosol)
   Genes: BPFPEAIK_06005 and BPFPEAIK_06006

5. acyl-CoA:L-glutamine N-acyltransferase
   Ecoli_panGEMs__acoa + L-glutamine -> Ecoli_panGEMs__C02716 + coenzyme A(4-)  (cytosol)
   Genes: BPFPEAIK_06114

6. acetyl-CoA:enzyme N6-(dihydrolipoyl)lysine S-acetyltransferase
   Ecoli_panGEMs__C15973 + acetyl-CoA(4-) <-> Ecoli_panGEMs__C16255 + coenzyme A(4-)  (cytosol)
   Genes: BPFPEAIK_02035

7. N4-acetylcytidine amidohydrolase
   Ecoli_panGEMs__C22293 + H2O -> acetate + cytidine  (cytosol)
   Genes: BPFPEAIK_06207

8. peptidylproline cis-trans-isomerase
   Ecoli_panGEMs__C03798 -> Ecoli_panGEMs__C03633  (cytosol)
   Genes: ((((BPFPEAIK_00240 and BPFPEAIK_00262) and BPFPEAIK_00915) and BPFPEAIK_01622) and BPFPEAIK_01623) and BPFPEAIK_02601

9. selenophosphate:O-phospho-L-seryl-tRNASec selenium transferase
   Ecoli_panGEMs__C16638 + Selenophosphate + H2O -> Ecoli_panGEMs__sectrna + 2 phosphate  (cytosol)
   Genes: (BPFPEAIK_00615 and BPFPEAIK_00616) and BPFPEAIK_05410

10. dolichyl beta-D-glucosyl-phosphate:alpha-D-Glc-(1->3)-alpha-D-Glc-(1->3)-alpha-D-Man-(1->2)-alpha-D-Man-(1->2)-alpha-D-Man-(1->3)-[alpha-D-Man-(1->2)-alpha-D-Man-(1->3)-[alpha-D-Man-(1->2)-alpha-D-Man-(1->6)]-alpha-D-Man-(1->6)]-beta-D-Man-(1->4)-beta-D-GlcNAc-(1->4)-alpha-D-GlcNAc-diphosphodolichol alpha-1,2-glucosyltransferase (configuration-retaining)
   Ecoli_panGEMs__G10599 + Ecoli_panGEMs__G10618 -> Ecoli_panGEMs__G00008 + Ecoli_panGEMs__G10622  (cytosol)
   Genes: BPFPEAIK_02362

11. CDP-diacylglycerol:phosphatidylglycerol diacylglycerolphosphotransferase (CMP-forming)
   Ecoli_panGEMs__cdpdag_cho + Ecoli_panGEMs__pglyc_cho -> Ecoli_panGEMs__clpn_cho + cytidine 5'-monophosphate(2-)  (cytosol)
   Genes: (BPFPEAIK_03434 and BPFPEAIK_03435) and BPFPEAIK_03773

12. glyceraldehyde-3-phosphate dehydrogenase
   glyceraldehyde 3-phosphate(2-) + NAD(1-) + phosphate <-> 3-phosphonato-D-glyceroyl phosphate(4-) + hydron + NADH(2-)  (cytosol)
   Genes: BPFPEAIK_04012

13. ATP:L-threonyl,HCO3- adenylyltransferase
   Ecoli_panGEMs__h2co3 + ATP(4-) + hydron + L-threonine zwitterion -> Ecoli_panGEMs__C20641 + H2O + diphosphate(3-)  (cytosol)
   Genes: BPFPEAIK_00181

14. L-threonylcarbamoyladenylate:adenine37 in tRNA N6-L-threonylcarbamoyltransferase
   Ecoli_panGEMs__C17324 + Ecoli_panGEMs__C20641 -> Ecoli_panGEMs__C20751 + adenosine 5'-monophosphate(2-)  (cytosol)
   Genes: BPFPEAIK_06453

15. trimethylamine:cytochrome c oxidoreductase
   2 Ecoli_panGEMs__ficytc + H2O + trimethylammonium <-> 2 Ecoli_panGEMs__focytcc553 + 2 hydron + trimethylamine N-oxide  (cytosol)
   Genes: BPFPEAIK_03291

16. ferrocytochrome-c:hydrogen-peroxide oxidoreductase
   2 Ecoli_panGEMs__focytcc553 + Ecoli_panGEMs__h2o2 -> 2 Ecoli_panGEMs__ficytc + 2 H2O  (cytosol)
   Genes: (BPFPEAIK_00496 and BPFPEAIK_00497) and BPFPEAIK_00498

17. glutathione gamma-glutamyl cyclotransferase (5-oxo-L-proline producing)
   glutathionate(1-) -> Ecoli_panGEMs__5oxpro + L-cysteinylglycine zwitterion  (cytosol)
   Genes: BPFPEAIK_03728

18. 2-O-(alpha-D-mannosyl)-3-phosphoglycerate phosphohydrolase
   Ecoli_panGEMs__C11516 + H2O -> Ecoli_panGEMs__manglyc + phosphate  (cytosol)
   Genes: BPFPEAIK_04735

19. 2-dehydro-3-deoxy-D-gluconate:NAD+ 5-oxidoreductase
   2-dehydro-3-deoxy-D-gluconate + NAD(1-) -> Ecoli_panGEMs__C04349 + hydron + NADH(2-)  (cytosol)
   Genes: BPFPEAIK_01617

20. ATP:D-ribulose 5-phosphotransferase
   ATP(4-) + D-ribulose -> ADP(3-) + D-ribulose 5-phosphate(2-)  (cytosol)
   Genes: BPFPEAIK_01955 and BPFPEAIK_01956

21. ATP:[pyruvate dehydrogenase (acetyl-transferring)] phosphotransferase
   Ecoli_panGEMs__C01256 + ATP(4-) -> Ecoli_panGEMs__C01293 + ADP(3-)  (cytosol)
   Genes: BPFPEAIK_04350 and BPFPEAIK_04603

22. dCMP aminohydrolase
   2'-deoxycytosine 5'-monophosphate(2-) + H2O -> Ecoli_panGEMs__nh4 + dUMP(2-)  (cytosol)
   Genes: BPFPEAIK_04845

23. ATP:3-methylbut-3-en-1-yl-phosphate phosphotransferase
   Ecoli_panGEMs__C20345 + ATP(4-) -> ADP(3-) + isopentenyl diphosphate(3-)  (cytosol)
   Genes: BPFPEAIK_01230

24. CDP-diacylglycerol phosphatidylhydrolase
   Ecoli_panGEMs__cdpdag_cho + H2O -> Ecoli_panGEMs__pa_EC + cytidine 5'-monophosphate(2-)  (cytosol)
   Genes: BPFPEAIK_01159

25. [Wnt]-O-(9Z)-hexadec-9-enoyl-L-serine acylhydrolase
   Ecoli_panGEMs__C21171 + H2O -> Ecoli_panGEMs__C08362 + Ecoli_panGEMs__C21172  (cytosol)
   Genes: BPFPEAIK_01591 and BPFPEAIK_02812

26. (9Z)-hexadec-9-enoyl-CoA:[Wnt]-L-serine O-hexadecenoyltransferase
   Ecoli_panGEMs__C21072 + Ecoli_panGEMs__C21172 -> Ecoli_panGEMs__C21171 + coenzyme A(4-)  (cytosol)
   Genes: BPFPEAIK_05360 and BPFPEAIK_05361

Genes: BPFPEAIK_04547, BPFPEAIK_03033, BPFPEAIK_05073, BPFPEAIK_05384, BPFPEAIK_05385, BPFPEAIK_00516, BPFPEAIK_01402, BPFPEAIK_02496, BPFPEAIK_02497, BPFPEAIK_02498, BPFPEAIK_03827, BPFPEAIK_03828, BPFPEAIK_03648, BPFPEAIK_04109, BPFPEAIK_04110, BPFPEAIK_05527, BPFPEAIK_00510, BPFPEAIK_05289, BPFPEAIK_05290, BPFPEAIK_05291, BPFPEAIK_06005, BPFPEAIK_06006, BPFPEAIK_06114, BPFPEAIK_06207, BPFPEAIK_06453, BPFPEAIK_00181, BPFPEAIK_00240, BPFPEAIK_00262, BPFPEAIK_00915, BPFPEAIK_01622, BPFPEAIK_01623, BPFPEAIK_02601, BPFPEAIK_00496, BPFPEAIK_00497, BPFPEAIK_00498, BPFPEAIK_00615, BPFPEAIK_00616, BPFPEAIK_05410, BPFPEAIK_01591, BPFPEAIK_02812, BPFPEAIK_02362, BPFPEAIK_03434, BPFPEAIK_03435, BPFPEAIK_03773, BPFPEAIK_04012, BPFPEAIK_03728, BPFPEAIK_04735, BPFPEAIK_01617, BPFPEAIK_05827, BPFPEAIK_01955, BPFPEAIK_01956, BPFPEAIK_03291, BPFPEAIK_04350, BPFPEAIK_04603, BPFPEAIK_05360, BPFPEAIK_05361, BPFPEAIK_04845, BPFPEAIK_02035, BPFPEAIK_01230, BPFPEAIK_01159